One subsystem of tsampler (dmccloskey/thermodynamics), a genome-scale metabolic model of Escherichia coli str. K-12 substr. MG1655: 8 reactions and 5 genes.

reaction | equation | compartment | EC | gene rule | PMID
D-alanine-D-alanine dipeptidase | H2O [cytosol] + D-Alanyl-D-alanine [cytosol] -> 2 D-Alanine [cytosol] + ALAALAD_plus | several | 3.4.13.22 | ddpX | -
murein D,D-endopeptidase (murein4px4p) (periplasm) | two disacharide linked murein units, tetrapeptide corsslinked tetrapeptide (A2pm->D-ala) (middle of chain) [periplasm] + H2O [periplasm] -> two linked disacharide tetrapeptide murein units (uncrosslinked, middle of chain) [periplasm] + MDDEP1pp_plus | several | - | dacB or mepA or pbpG | -
murein D,D-endopeptidase (murein3px4p) (periplasm) | two disacharide linked murein units, tripeptide crosslinked tetrapeptide (A2pm->D-ala) (middle of chain) [periplasm] + H2O [periplasm] -> two linked disacharide tetrapeptide and tripeptide murein units (uncrosslinked, middle of chain) [periplasm] + MDDEP2pp_plus | several | - | dacB or mepA or pbpG | -
murein D,D-endopeptidase (murein5px4p) (periplasm) | two disacharide linked murein units, pentapeptide crosslinked tetrapeptide (A2pm->D-ala) (middle of chain) [periplasm] + H2O [periplasm] -> two linked disacharide pentapeptide and tetrapeptide murein units (uncrosslinked, middle of chain) [periplasm] + MDDEP3pp_plus | several | - | dacB or mepA or pbpG | -
murein L,D-endopeptidase (murein3px3p) (periplasm) | H2O [periplasm] + two disacharide linked murein units, tripeptide crosslinked tripeptide (A2pm->A2pm) (middle of chain) [periplasm] -> two linked disacharide tripeptide murein units (uncrosslinked, middle of chain) [periplasm] + MLDEP1pp_plus | several | - | - | -
murein L,D-endopeptidase (murein5px3p) (periplasm) | two disacharide linked murein units, pentapeptide corsslinked tripeptide (A2pm->A2pm) (middle of chain) [periplasm] + H2O [periplasm] -> two linked disacharide pentapeptide and tripeptide murein units (uncrosslinked, middle of chain) [periplasm] + MLDEP2pp_plus | several | - | - | -
L-alanyl-gamma-glutamate epimerase | L-alanine-D-glutamate [cytosol] -> L-alanine-L-glutamate [cytosol] + ALAGLUE_plus | several | 5.1.1.20 | ycjG | -
ALAGLUE_reverse | L-alanine-L-glutamate [cytosol] -> L-alanine-D-glutamate [cytosol] + ALAGLUE_reverse_plus | several | - | ycjG | -

Subsystem: Murein Recycling